Nucleotides and nucleic acids in an organism or community that the file does not name
Subsystem of SRR9220556.asm1 (Gibbons-Lab/2021_microbiome_course_data), a genome-scale metabolic model of an organism or community that the file does not name. It holds 5 reactions and 5 genes.
The model file names no subsystems; reactions are grouped by the subsystem or pathway that their identifiers have in BiGG, VMH, KEGG or MetaCyc, so a group may be only a fragment of its pathway.

reaction | equation | compartment | EC | gene rule | PMID
3  nucleotidase  guanosine 3  phosphate | Guanosine 3 phosphate + H2O <-> Guanosine + Phosphate | cytosol | 3.1.3.6 | k141_81_77 | -
Deoxycytidine kinase | ATP + Deoxycytidine -> ADP + DCMP + H+ | cytosol | 2.7.1.145, 2.7.1.213, 2.7.1.74 | k141_139_8 | -
Phosphoribosylformylglycinamidine synthase | ATP + N2-Formyl-N1-(5-phospho-D-ribosyl)glycinamide + L-Glutamine + H2O -> ADP + 2-(Formamido)-N1-(5-phospho-D-ribosyl)acetamidine + L-Glutamate + 2 H+ + Phosphate | cytosol | 6.3.5.3 | k141_153_16 | -
Phosphoribosylaminoimidazole synthetase | ATP + 2-(Formamido)-N1-(5-phospho-D-ribosyl)acetamidine -> ADP + 5-amino-1-(5-phospho-D-ribosyl)imidazole + H+ + Phosphate | cytosol | 6.3.3.1 | k141_86_218 | -
Uricase | 2 H2O + O2 + Urate -> Allantoin + CO2 + Hydrogen peroxide | cytosol | 1.7.3.3 | k141_29_62 | -